Genome-scale model of Yarrowia lipolytica W29 (yhong075-sketch/iyali26_gem): Dicarboxylic acid biosynthesis (C12DCA)
Organism: Yarrowia lipolytica
3 reactions and 8 genes.

- H2O + NAD + omega-oxo-dodecanoate => H+_p+1 + NADH + Dodecanedioate in the cytoplasm. Aldehyde dehydrogenase (hydroxy-dodecanoate), encoded by YALI1_B02194g [YALI1B02194g] and YALI1_E18480g [YALI1E18480g] and COBRAProtein947 [YALI1A18062g] and YALI1_F31215g [YALI1F31215g].
- H+_p+1 + NADPH + oxygen + laurate => H2O + NADP(+)_C21H28N7O17P3 + omega-hydroxy-dodecanoate in the cytoplasm. Dodecanoate hydroxylase (EC 1.6.2.4), encoded by COBRAProtein940 [YALI1E30815g] and YALI1_F02132g [YALI1F02132g] and YALI1_D05474g [YALI1D05474g].
- oxygen + omega-hydroxy-dodecanoate => hydrogen peroxide + omega-oxo-dodecanoate in the cytoplasm. Fatty alcohol oxidase (dodecanoate) (EC 1.1.3.13), encoded by YALI1_B18572g [YALI1B18572g].